De Novo Triacylglycerol Biosynthesis TG(20:0/a-15:0/a-25:0) (SMP0105596, PW106637)

Organism: Rattus norvegicus
Category: Metabolic

Description:
A triglyceride (TG, triacylglycerol, TAG, or triacylglyceride) is an ester derived from glycerol and three fatty acids. Triglycerides are the main constituents of body fat in humans and other animals, as well as vegetable fat. They are also present in the blood to enable the bidirectional transference of adipose fat and blood glucose from the liver, and are a major component of human skin oils (Wikipedia). De novo biosynthesis of triglycerides is also known as the phosphatidic acid pathway, and it is mainly associated with the liver and adipose tissue. All membrane-localized enzymes are coloured dark green in the image. First, dihydroxyacetone phosphate (or glycerone phosphate) from glycolysis is used by the cytosolic enzyme glycerol-3-phosphate dehydrogenase [NAD(+)] to synthesize sn-glycerol 3-phosphate. Second, the mitochondrial outer membrane enzyme glycerol-3-phosphate acyltransferase esterifies an acyl-group to the sn-1 position of sn-glycerol 3-phosphate to form 1-acyl-sn-glycerol 3-phosphate (lysophosphatidic acid or LPA). The next three steps are localized to the endoplasmic reticulum membrane. The enzyme 1-acyl-sn-glycerol-3-phosphate acyltransferase converts LPA into phosphatidic acid (1,2-diacyl-sn-glycerol 3-phosphate) by esterifying an acyl-group to the sn-2 position of the glycerol backbone. Next, magnesium-dependent phosphatidate phosphatase catalyzes the conversion of phosphatidic acid into diacylglycerol. Last, the enzyme diacylglycerol O-acyltransferase synthesizes triacylglycerol from diacylglycerol and a fatty acyl-CoA.

Reactions:
1. NADH + Dihydroxyacetone phosphate + Hydrogen Ion => NAD + Glycerol 3-phosphate; enzyme: Glycerol-3-phosphate dehydrogenase [NAD(+)], cytoplasmic (Gpd1l)
2. Eicosanoyl-CoA + Glycerol 3-phosphate => Coenzyme A + LPA(20:0/0:0); enzyme: Glycerol-3-phosphate acyltransferase 2, mitochondrial (Gpat2)
3. Transport: LPA(20:0/0:0) [Mitochondrial Outer Membrane] => LPA(20:0/0:0) [Endoplasmic Reticulum Membrane]
4. LPA(20:0/0:0) + Anteisopentadecanoyl-CoA => Coenzyme A + PA(20:0/a-15:0); enzyme: 1-acylglycerol-3-phosphate O-acyltransferase 1
5. PA(20:0/a-15:0) + Water => Phosphate + DG(20:0/a-15:0/0:0); enzyme: Lipin 2
6. Anteisopentacosanoyl-CoA + DG(20:0/a-15:0/0:0) => TG(20:0/a-15:0/a-25:0) + Coenzyme A; enzyme: Diacylglycerol O-acyltransferase (Dgat1)

Linked pathways:
Glycolysis via Dihydroxyacetone phosphate

Proteins:
Glycerol-3-phosphate dehydrogenase [NAD(+)] (Gpd1l, D3ZAP9); Glycerol-3-phosphate acyltransferase 2, mitochondrial (Gpat2, D3ZI76); 1-acylglycerol-3-phosphate O-acyltransferase 1; Lipin 2; Diacylglycerol O-acyltransferase 1 (Dgat1, Q9ERM3)

Metabolites:
Anteisopentacosanoyl-CoA; Anteisopentadecanoyl-CoA; Coenzyme A; DG(20:0/a-15:0/0:0); Dihydroxyacetone phosphate; Eicosanoyl-CoA; Glycerol 3-phosphate; Hydrogen Ion; LPA(20:0/0:0); NAD; NADH; PA(20:0/a-15:0); Phosphate; TG(20:0/a-15:0/a-25:0); Water